One subsystem of Clostridium sporogenes ATCC 15579 (maitevs/proyecto_redes), a genome-scale metabolic model of Clostridium sporogenes ATCC 15579: 6 reactions and 6 genes.
The model file names no subsystems; reactions are grouped by the subsystem or pathway that their identifiers have in BiGG, VMH, KEGG or MetaCyc, so a group may be only a fragment of its pathway.

1. L-2-Amino-6-oxopimelate conversion to 2,3,4,5-Tetrahydrodipicolinate (spontaneous)
   L-2-Amino-6-oxopimelate → Proton + Water + 2,3,4,5-Tetrahydrodipicolinate  (cytosol)

2. L,L-diaminopimelate aminotransferase (irreversible)
   L-glutamate + Proton + Water + 2,3,4,5-Tetrahydrodipicolinate → LL-2,6-Diaminoheptanedioate + 2-Oxoglutarate  (cytosol)
   Genes: 471871.7.411.peg

3. Acetyl-L,L-diaminopimelate aminotransferase
   2-Oxoglutarate + N6-Acetyl-LL-2,6-diaminoheptanedioate ⇌ N-Acetyl-L-2-amino-6-oxopimelate + L-glutamate  (cytosol)
   Genes: 471871.7.2137.peg

4. 4-hydroxy-tetrahydrodipicolinate reductase
   4-hydroxy-tetrahydrodipicolinate + Proton + Nicotinamide adenine dinucleotide - reduced ⇌ Water + Nicotinamide adenine dinucleotide + 2,3,4,5-Tetrahydrodipicolinate  (cytosol)
   Genes: 471871.7.3442.peg or 471871.7.413.peg

5. N-acetyl-L,L-diaminopimelate deacetylase irreversible
   Water + N6-Acetyl-LL-2,6-diaminoheptanedioate → LL-2,6-Diaminoheptanedioate + Acetate  (cytosol)
   Genes: 471871.7.1700_17.peg

6. 4-hydroxy-tetrahydrodipicolinate synthase
   L-Aspartate 4-semialdehyde + Pyruvate ⇌ 4-hydroxy-tetrahydrodipicolinate + Water + Proton  (cytosol)
   Genes: 471871.7.414.peg

Genes: 471871.7.2137.peg, 471871.7.411.peg, 471871.7.1700_17.peg, 471871.7.3442.peg, 471871.7.413.peg, 471871.7.414.peg

Subsystem: Lysine metabolism